A KEGG organism pathway
Organism: Synechococcus sp. SynAce01 (Prokaryotes > Bacteria > Cyanobacteriota > Synechococcus)
Projected from a reference pathway through KEGG orthologs, so not all of it need apply to this organism.

[Reactions]
- Phosphatidate => CDP-diacylglycerol. CTP + Phosphatidate <=> Diphosphate + CDP-diacylglycerol (R01799, EC 2.7.7.41). Catalysed by phosphatidate cytidylyltransferase: BM449_02280.
- 1,2-Diacyl-sn-glycerol => Phosphatidate. ATP + 1,2-Diacyl-sn-glycerol <=> ADP + Phosphatidate (R02240, EC 2.7.1.107). Catalysed by diacylglycerol kinase (ATP): BM449_06420.
- sn-Glycerol 3-phosphate <=> Glycerone phosphate. sn-Glycerol 3-phosphate + NAD+ <=> Glycerone phosphate + NADH + H+ (R00842, EC 1.1.1.94). Catalysed by glycerol-3-phosphate dehydrogenase (NAD(P)+): BM449_12755.
- 1-Acyl-sn-glycerol 3-phosphate => Phosphatidate. Phosphatidate + CoA <=> 1-Acyl-sn-glycerol 3-phosphate + Acyl-CoA (R02241, EC 2.3.1.51). Catalysed by 1-acyl-sn-glycerol-3-phosphate acyltransferase: BM449_04380.
- sn-Glycerol 3-phosphate <=> Glycerone phosphate. sn-Glycerol 3-phosphate + NADP+ <=> Glycerone phosphate + NADPH + H+ (R00844, EC 1.1.1.94). Catalysed by glycerol-3-phosphate dehydrogenase (NAD(P)+): BM449_12755.
- sn-Glycerol 3-phosphate <=> Glycerone phosphate. sn-Glycerol 3-phosphate + FAD <=> Glycerone phosphate + FADH2 (R00848, EC 1.1.5.3). Catalysed by glycerol-3-phosphate dehydrogenase: BM449_03990.
- sn-Glycerol 3-phosphate => 1-Acyl-sn-glycerol 3-phosphate. Acyl phosphate + sn-Glycerol 3-phosphate <=> 1-Acyl-sn-glycerol 3-phosphate + Orthophosphate (R12241, EC 2.3.1.275). Catalysed by acyl phosphate:glycerol-3-phosphate acyltransferase: BM449_03870.
- CDP-diacylglycerol => Phosphatidylglycerophosphate. CDP-diacylglycerol + sn-Glycerol 3-phosphate <=> CMP + Phosphatidylglycerophosphate (R01801, EC 2.7.8.5). Catalysed by CDP-diacylglycerol---glycerol-3-phosphate 3-phosphatidyltransferase: BM449_01690.

This pathway is Glycerophospholipid metabolism - Synechococcus sp. SynAce01.
KEGG pathway syny00564
Class: Metabolism > Lipid metabolism
